A KEGG organism pathway
Organism: Neisseria meningitidis M04-240196 (serogroup B) (Prokaryotes > Bacteria > Betaproteobacteria > Neisseria)
Projected from a reference pathway through KEGG orthologs, so not all of it need apply to this organism.

## Reactions
D-Glucose 1-phosphate => dTDP-glucose. dTTP + D-Glucose 1-phosphate <=> Diphosphate + dTDP-glucose (R02328, EC 2.7.7.24). Catalysed by glucose-1-phosphate thymidylyltransferase: rfbA1 (NMBM04240196_0069), rfbA2 (NMBM04240196_0087).
dTDP-glucose => dTDP-4-oxo-6-deoxy-D-glucose. dTDP-glucose <=> dTDP-4-oxo-6-deoxy-D-glucose + H2O (R06513, EC 4.2.1.46). Catalysed by dTDP-glucose 4,6-dehydratase: rfbB1 (NMBM04240196_0070), rfbB2 (NMBM04240196_0086).

The pathway described above: Acarbose and validamycin biosynthesis - Neisseria meningitidis M04-240196 (serogroup B)
KEGG pathway nmq00525
Class: Metabolism > Biosynthesis of other secondary metabolites
